BiGGr 562_13960: Purine and Pyrimidine Biosynthesis
Organism: Escherichia coli (genome 562.13960)
26 reactions and 21 genes.
The model file names no subsystems; reactions are grouped by the subsystem or pathway that their identifiers have in BiGG, VMH, KEGG or MetaCyc, so a group may be only a fragment of its pathway.

1. dihydroorotase, EC 3.5.2.3
   (S)-dihydroorotate + H2O <=> N-carbamoyl-L-aspartate(2-) + hydron  (cytosol)
   Genes: JNBFECAK_01110
   Rhea 24296

2. orotidine-5'-phosphate decarboxylase, EC 4.1.1.23
   hydron + orotidine 5'-phosphate(3-) => CO2 + uridine 5'-monophosphate(2-)  (cytosol)
   Genes: JNBFECAK_01310
   Rhea 11596

3. GMP reductase, EC 1.7.1.7
   guanosine 5'-monophosphate(2-) + 2 hydron + NADPH(4-) => IMP(2-) + NADP(3-) + ammonium  (cytosol)
   Genes: JNBFECAK_00100
   Rhea 17185

4. IMP cyclohydrolase, EC 2.1.2.3, 3.5.4.10
   H2O + IMP(2-) <=> 5-formamido-1-(5-phospho-D-ribosyl)imidazole-4-carboxamide(2-)  (cytosol)
   Genes: JNBFECAK_03999
   Rhea 18445

5. phosphoribosylaminoimidazolecarboxamide formyltransferase, EC 2.1.2.3
   (6R)-10-formyltetrahydrofolate(2-) + 5-amino-1-(5-phospho-D-ribosyl)imidazole-4-carboxamide(2-) <=> 5-formamido-1-(5-phospho-D-ribosyl)imidazole-4-carboxamide(2-) + (6S)-5,6,7,8-tetrahydrofolate(2-)  (cytosol)
   Genes: JNBFECAK_03999
   Rhea 22192

6. phosphoribosylglycinamide formyltransferase, EC 2.1.2.2
   (6R)-10-formyltetrahydrofolate(2-) + N(1)-(5-phospho-beta-D-ribosyl)glycinamide(1-) <=> N(2)-formyl-N(1)-(5-phospho-beta-D-ribosyl)glycinamide(2-) + hydron + (6S)-5,6,7,8-tetrahydrofolate(2-)  (cytosol)
   Genes: JNBFECAK_02497
   Rhea 15053

7. phosphoribosylformylglycinamidine synthase, EC 6.3.5.3
   ATP(4-) + N(2)-formyl-N(1)-(5-phospho-beta-D-ribosyl)glycinamide(2-) + L-glutamine + H2O => ADP(3-) + 2-formamido-N(1)-(5-O-phosphonato-beta-D-ribosyl)acetamidine + L-glutamate(1-) + hydron + phosphate  (cytosol)
   Genes: JNBFECAK_02555
   Rhea 17129

8. phosphoribosylglycinamide synthase, EC 6.3.4.13
   ATP(4-) + glycine + 5-phospho-beta-D-ribosylaminium(1-) <=> ADP(3-) + N(1)-(5-phospho-beta-D-ribosyl)glycinamide(1-) + hydron + phosphate  (cytosol)
   Genes: JNBFECAK_03998
   Rhea 17453

9. GAR transformylase-T, EC 2.1.2, 2.1.2.-
   ATP(4-) + formate + N(1)-(5-phospho-beta-D-ribosyl)glycinamide(1-) => ADP(3-) + N(2)-formyl-N(1)-(5-phospho-beta-D-ribosyl)glycinamide(2-) + hydron + phosphate  (cytosol)
   Genes: JNBFECAK_01854
   Rhea 24829

10. IMP dehydrogenase, EC 1.1.1.205
   H2O + IMP(2-) + NAD(1-) => hydron + NADH(2-) + 5'-xanthylate(2-)  (cytosol)
   Genes: JNBFECAK_02506
   Rhea 11708

11. GMP synthase, EC 6.3.5.2
   ATP(4-) + L-glutamine + H2O + 5'-xanthylate(2-) => adenosine 5'-monophosphate(2-) + L-glutamate(1-) + guanosine 5'-monophosphate(2-) + 2 hydron + diphosphate(3-)  (cytosol)
   Genes: JNBFECAK_02505
   Rhea 11680

12. adenylsuccinate lyase, EC 4.3.2.2
   N(6)-(1,2-dicarboxylatoethyl)-AMP(4-) <=> adenosine 5'-monophosphate(2-) + fumarate(2-)  (cytosol)
   Genes: JNBFECAK_01178
   Rhea 16853

13. adenylosuccinate lyase, EC 4.3.2.2
   SAICAR(4-) <=> 5-amino-1-(5-phospho-D-ribosyl)imidazole-4-carboxamide(2-) + fumarate(2-)  (cytosol)
   Genes: JNBFECAK_01178
   Rhea 23920

14. Fumarate dependent DHORD, EC 1.3.98.1
   (S)-dihydroorotate + fumarate(2-) => orotate + succinate(2-)  (cytosol)
   Rhea 30059

15. orotate phosphoribosyltransferase, EC 2.4.2.10
   orotidine 5'-phosphate(3-) + diphosphate(3-) <=> orotate + 5-O-phosphonato-alpha-D-ribofuranosyl diphosphate(5-)  (cytosol)
   Genes: JNBFECAK_03635
   Rhea 10380

16. glutamine phosphoribosyldiphosphate amidotransferase, EC 2.4.2.14
   L-glutamine + H2O + 5-O-phosphonato-alpha-D-ribofuranosyl diphosphate(5-) => L-glutamate(1-) + diphosphate(3-) + 5-phospho-beta-D-ribosylaminium(1-)  (cytosol)
   Genes: JNBFECAK_02315
   Rhea 14905

17. GMP synthase, EC 6.3.5.2
   ATP(4-) + ammonium + 5'-xanthylate(2-) => adenosine 5'-monophosphate(2-) + guanosine 5'-monophosphate(2-) + 2 hydron + diphosphate(3-)  (cytosol)
   Genes: JNBFECAK_02505
   Rhea 18301

18. adenylosuccinate synthase, EC 6.3.4.4
   L-aspartate(1-) + GTP(4-) + IMP(2-) => N(6)-(1,2-dicarboxylatoethyl)-AMP(4-) + GDP(3-) + 2 hydron + phosphate  (cytosol)
   Genes: JNBFECAK_04179
   Rhea 15753

19. dihydroorotic acid (menaquinone-8)
   (S)-dihydroorotate + menaquinone-8 => menaquinol-8 + orotate  (cytosol)
   Genes: JNBFECAK_00995
   Rhea 29199

20. phosphoribosylaminoimidazole carboxylase (mutase rxn), EC 5.4.99.18
   5-amino-1-(5-phosphonato-D-ribosyl)imidazole-4-carboxylate <=> 5-carboxylatoamino-1-(5-O-phosphonato-D-ribosyl)imidazole(3-)  (cytosol)
   Genes: JNBFECAK_00516
   Rhea 13193

21. dihydoorotic acid dehydrogenase (quinone8)
   (S)-dihydroorotate + ubiquinone-8 => orotate + ubiquinol-8  (cytosol)
   Genes: JNBFECAK_00995
   Rhea 28687

22. CTP synthase (glutamine), EC 6.3.4.2
   ATP(4-) + L-glutamine + H2O + UTP(4-) => ADP(3-) + CTP(4-) + L-glutamate(1-) + 2 hydron + phosphate  (cytosol)
   Genes: JNBFECAK_02773
   Rhea 26426

23. phosphoribosylaminoimidazolesuccinocarboxamide synthase, EC 6.3.2.6
   5-amino-1-(5-phosphonato-D-ribosyl)imidazole-4-carboxylate + L-aspartate(1-) + ATP(4-) => SAICAR(4-) + ADP(3-) + hydron + phosphate  (cytosol)
   Genes: JNBFECAK_02472
   Rhea 22628

24. yUMP synthetase
   D-ribofuranose 5-phosphate(2-) + uracil <=> H2O + pseudouridine 5'-phosphate(2-)  (cytosol)
   Genes: JNBFECAK_02164
   Rhea 18337

25. pseudouridine kinase
   ATP(4-) + pseudouridine => ADP(3-) + hydron + pseudouridine 5'-phosphate(2-)  (cytosol)
   Genes: JNBFECAK_02165
   Rhea 22448

26. Purine Nucleoside Phorphoramidase
   N(epsilon)-(5'-guanylyl)-N(alpha)-acetyl-L-lysine methyl ester(1-) + H2O => guanosine 5'-monophosphate(2-) + N(alpha)-acetyl-L-lysine methyl ester(1+)  (cytosol)
   Genes: JNBFECAK_01150
   Rhea 33395

Genes: JNBFECAK_01110, JNBFECAK_01310, JNBFECAK_00995, JNBFECAK_03635, JNBFECAK_03999, JNBFECAK_02506, JNBFECAK_00516, JNBFECAK_01178, JNBFECAK_02773, JNBFECAK_04179, JNBFECAK_02505, JNBFECAK_01854, JNBFECAK_02315, JNBFECAK_00100, JNBFECAK_02497, JNBFECAK_03998, JNBFECAK_02555, JNBFECAK_02472, JNBFECAK_02164, JNBFECAK_02165, JNBFECAK_01150